AGORA2 Campylobacter jejuni subsp jejuni 87330: Folate metabolism
Organism: Campylobacter jejuni subsp jejuni 87330
29 reactions and 23 genes.

reaction | equation | compartment | EC | gene rule | PMID
4-amino-4-deoxychorismate synthase | chorismate + L-glutamine => 4-amino-4-deoxychorismate + L-glutamate | cytosol | 2.6.1.85 | 889228.3.24_22.peg or 889228.3.25_21.peg | -
4-aminobenzoate synthase | 4-amino-4-deoxychorismate => 4-Aminobenzoate + H+ + Pyruvate | cytosol | 4.1.3.38 | 889228.3.24_22.peg | -
dihydropteroate synthase | 2-Amino-4-hydroxy-6-hydroxymethyl-7,8-dihydropteridine + 4-Aminobenzoate => Dihydropteroate + H2O | cytosol | 2.5.1.15 | (WP_002858587.1 or CJE33_RS07175) or WP_002852577.1 | -
dihydrofolate synthase | ATP + Dihydropteroate + L-glutamate => ADP + 7,8-Dihydrofolate + H+ + phosphate | cytosol | 6.3.2.12 | 889228.3.1060_11_19.peg | -
dihydrofolate reductase | 7,8-Dihydrofolate + NADP+ <=> Folate + NADPH | cytosol | 1.5.1.3 | CJE33_RS07175 | -
Dihydrofolate Reductase | 7,8-Dihydrofolate + H+ + NADPH <=> NADP+ + 5,6,7,8-Tetrahydrofolate | cytosol | 1.5.1.3 | 889228.3.244_16.peg | -
5-Formyltetrahydrofolate:L-glutamate N-formiminotransferase | 5-formyltetrahydrofolate(2-) + L-glutamate <=> H+ + N-Formyl-L-glutamate + 5,6,7,8-Tetrahydrofolate | cytosol | - | WP_002851657.1 or CJE33_RS02125 | -
TetrahydrofolateL-glutamate gamma-ligase (ADP-forming) | ATP + L-glutamate + 5,6,7,8-Tetrahydrofolate => ADP + H+ + phosphate + Tetrahydrofolyl-[Glu](2) | cytosol | 6.3.2.17 | 889228.3.1060_11_19.peg | -
Glutamate formiminotransferase (EC 2.1.2.5) @ Glutamate formyltransferase | 5-Formiminotetrahydrofolate + L-glutamate <=> N-Formimidoyl-L-glutamate + H+ + 5,6,7,8-Tetrahydrofolate | cytosol | 2.1.2.5 | CJE33_RS02125 or WP_002851657.1 | -
Glycine Cleavage System | Glycine + NAD+ + 5,6,7,8-Tetrahydrofolate => CO2 + 5,10-Methylenetetrahydrofolate + NADH + Ammonium | cytosol | 2.1.2.10 | CJE33_RS06665 or WP_002851620.1 | -
methylenetetrahydrofolate reductase NADPH2 | 5-Methyltetrahydrofolate + NADP+ <=> 2 H+ + 5,10-Methylenetetrahydrofolate + NADPH | cytosol | 1.5.1.20 | CJE33_RS07595 | -
Methylenetetrahydrofolate Dehydrogenase (NADP) | 5,10-Methylenetetrahydrofolate + NADP+ <=> 5,10-Methenyltetrahydrofolate + NADPH | cytosol | 1.5.1.5 | CJE33_RS08260 and CJE33_RS08260 | -
aminomethyltransferase | 5-formyltetrahydrofolate(2-) + H+ <=> H2O + 5,10-Methenyltetrahydrofolate | cytosol | - | CJE33_RS06665 or WP_002851620.1 | -
Methenyltetrahydrofolate Cyclohydrolase | H2O + 5,10-Methenyltetrahydrofolate <=> 10-Formyltetrahydrofolate + H+ | cytosol | 3.5.4.9 | CJE33_RS08260 and CJE33_RS08260 | -
Folylpolyglutamate Synthetase (10Fthf) | 10-Formyltetrahydrofolate + ATP + 4 L-glutamate => 10-formyltetrahydrofolate-[Glu](5) + ADP + 3 H2O + H+ + phosphate | cytosol | 6.3.2.17 | CJE33_RS03135 and CJE33_RS03135 | -
formyltetrahydrofolate deformylase | 10-Formyltetrahydrofolate + H2O => Formate + H+ + 5,6,7,8-Tetrahydrofolate | cytosol | 3.5.1.10 | WP_002859821.1 or CJE33_RS02875 | -
Formate:dihydrofolate ligase (ADP-forming) | ATP + 7,8-Dihydrofolate + Formate <=> 10-Formyldihydrofolate + ADP + phosphate | cytosol | - | WP_002858807.1 | -
rxn03005 | N2-Formyl-N1-(5-phospho-D-ribosyl)glycinamide + 2 H+ + 5,6,7,8-Tetrahydrofolate <=> N1-(5-Phospho-D-ribosyl)glycinamide + H2O + 5,10-Methenyltetrahydrofolate | cytosol | - | CJE33_RS06665 or WP_002851620.1 | -
dihydropteroate synthase | 2-Amino-4-hydroxy-6-hydroxymethyl-7,8-dihydropteridine diphosphate + 4-Aminobenzoate => Dihydropteroate + Diphosphate | cytosol | 2.5.1.15 | 889228.3.244_16.peg | -
Meso-diaminopimelate D-dehydrogenase | meso-2,6-Diaminoheptanedioate + H2O + NADP+ <=> H+ + L-2-Amino-6-oxopimelate + NADPH + Ammonium | cytosol | 1.4.1.16 | 889228.3.619.peg | -
Dihydroneopterin triphosphate pyrophosphatase | 7,8-dihydroneopterin 3-triphosphate(4-) + H2O => Dihydroneopterin monophosphate + H+ + Diphosphate | cytosol | 3.6.1.- | - | -
Dihydroneopterin monophosphate dephosphorylase | Dihydroneopterin monophosphate + H2O => Dihydroneopterin + phosphate | cytosol | 3.6.1.- | - | -
dihydroneopterin aldolase | Dihydroneopterin => 2-Amino-4-hydroxy-6-hydroxymethyl-7,8-dihydropteridine + glycolaldehyde | cytosol | 4.1.2.25 | 889228.3.577_7.peg | -
2-amino-4-hydroxy-6-hydroxymethyldihydropteridine diphosphokinase | 2-Amino-4-hydroxy-6-hydroxymethyl-7,8-dihydropteridine + ATP => 2-Amino-4-hydroxy-6-hydroxymethyl-7,8-dihydropteridine diphosphate + AMP + H+ | cytosol | 2.7.6.3 | 889228.3.1080.peg | -
5-Formethyltetrahydrofolate Cyclo-Ligase | 5-formyltetrahydrofolate(2-) + ATP => ADP + 5,10-Methenyltetrahydrofolate + phosphate | cytosol | 6.3.3.2 | WP_002875342.1 or CJE33_RS07625 | -
GTP 7, 8-8, 9-Dihydrolase | GTP + H2O => Formamidopyrimidine nucleoside triphosphate | cytosol | 3.5.4.16 | CJE33_RS06700 | -
Formamidopyrimidine Nucleoside Triphosphate 7, 8-8, 9-Dihydrolase | Formamidopyrimidine nucleoside triphosphate + H2O => 2,5-Diaminopyrimidine nucleoside triphosphate + Formate + H+ | cytosol | 3.5.4.16 | CJE33_RS06700 | -
GTP 7, 8-8, 9-Dihydrolase | 2,5-Diaminopyrimidine nucleoside triphosphate => 2,5-Diamino-6-(5-triphosphoryl-3,4-trihydroxy-2-oxopentyl)- amino-4-oxopyrimidine | cytosol | 3.5.4.16 | CJE33_RS06700 | -
2-Amino-4-Hydroxy-6- (Erythro-1, 2, 3-Trihydroxypropyl) Dihydropteridine Triphosphate 7, 8-8, 9-Dihydrolase | 7,8-dihydroneopterin 3-triphosphate(4-) + H2O => 2,5-Diamino-6-(5-triphosphoryl-3,4-trihydroxy-2-oxopentyl)- amino-4-oxopyrimidine | cytosol | 3.5.4.16 | CJE33_RS06700 | -

Genes: WP_002851657.1, CJE33_RS02125, 889228.3.24_22.peg, 889228.3.25_21.peg, 889228.3.619.peg, CJE33_RS07175, 889228.3.244_16.peg, 889228.3.1060_11_19.peg, 889228.3.577_7.peg, WP_002858587.1, WP_002852577.1, WP_002858807.1, CJE33_RS06665, WP_002851620.1, CJE33_RS03135, WP_002875342.1, CJE33_RS07625, WP_002859821.1, CJE33_RS02875, 889228.3.1080.peg, CJE33_RS07595, CJE33_RS08260, CJE33_RS06700